One subsystem of L_lactis_NZ9000 (DriesClose/Validation-PaRMMoSaHN), a genome-scale metabolic model of an organism or community that the file does not name: 22 reactions and 4 genes.

1. acetyl-CoA:oxaloacetate C-acetyltransferase (thioester-hydrolysing), EC 2.3.3.3, 2.3.3.16, 2.3.3.1, 4.1.3.7
   H2O + Acetyl-CoA + Oxaloacetate => H+ + CoA + Citrate  (cytosol)
   Genes: KDHFCO_03375

2. citrate hydroxymutase, EC 4.2.1.3, 4.2.1.4
   Citrate <=> Isocitrate  (cytosol)
   Genes: KDHFCO_03380

3. Isocitrate:NADP+ oxidoreductase (decarboxylating), EC 1.1.1.42
   NADP + Isocitrate => CO2 + 2-Oxoglutarate + NADPH  (cytosol)
   Genes: KDHFCO_03385

4. Isocitrate:NADP+ oxidoreductase (decarboxylating), EC 1.1.1.42
   NADP + Isocitrate <=> H+ + NADPH + Oxalosuccinate  (cytosol)
   Genes: KDHFCO_03385

5. oxalosuccinate carboxy-lyase (2-oxoglutarate-forming), EC 1.1.1.42
   H+ + Oxalosuccinate => CO2 + 2-Oxoglutarate  (cytosol)
   Genes: KDHFCO_03385

6. Isocitrate:NADP+ oxidoreductase, EC 1.1.1.42
   NADP + D-threo-Isocitric acid <=> H+ + NADPH + Oxalosuccinate  (cytosol)
   Genes: KDHFCO_03385

7. Isocitrate:NADP+ oxidoreductase, EC 1.1.1.42
   NADP + D-erythro-Isocitric acid <=> H+ + NADPH + Oxalosuccinate  (cytosol)
   Genes: KDHFCO_03385

8. isocitrate hydro-lyase (cis-aconitate-forming), EC 4.2.1.3, 4.2.1.4
   Isocitrate <=> H2O + cis-Aconitate  (cytosol)
   Genes: KDHFCO_03380

9. citrate hydro-lyase (cis-aconitate-forming), EC 4.2.1.3, 4.2.1.4
   Citrate <=> H2O + cis-Aconitate  (cytosol)
   Genes: KDHFCO_03380

10. isocitrate hydro-lyase (cis-aconitate-forming), EC 4.2.1.3, 4.2.1.4
   D-threo-Isocitric acid <=> H2O + cis-Aconitate  (cytosol)
   Genes: KDHFCO_03380

11. isocitrate hydro-lyase (cis-aconitate-forming), EC 4.2.1.3, 4.2.1.4
   D-erythro-Isocitric acid <=> H2O + cis-Aconitate  (cytosol)
   Genes: KDHFCO_03380

12. citrate hydroxymutase, EC 4.2.1.3, 4.2.1.4
   Citrate <=> D-threo-Isocitric acid  (cytosol)
   Genes: KDHFCO_03380

13. Isocitrate:NADP+ oxidoreductase (decarboxylating), EC 1.1.1.42
   NADP + D-threo-Isocitric acid => CO2 + 2-Oxoglutarate + NADPH  (cytosol)
   Genes: KDHFCO_03385

14. citrate hydroxymutase, EC 4.2.1.3, 4.2.1.4
   Citrate <=> D-erythro-Isocitric acid  (cytosol)
   Genes: KDHFCO_03380

15. Isocitrate:NADP+ oxidoreductase (decarboxylating), EC 1.1.1.42
   NADP + D-erythro-Isocitric acid => CO2 + 2-Oxoglutarate + NADPH  (cytosol)
   Genes: KDHFCO_03385

16. (S)-malate hydro-lyase (fumarate-forming), EC 4.2.1.2
   L-Malate <=> H2O + Fumarate  (cytosol)

17. fumarate reductase, EC 1.3.5.1
   Fumarate + Menaquinol 8 => Succinate + Menaquinone 8  (cytosol)
   Genes: KDHFCO_02040

18. fumarate reductase complex (i.e. FRD, involved in anaerobic respiration, repressed in aerobic respiration), EC 1.3.5.1
   Succinate + Ubiquinone-8 => Fumarate + Ubiquinol-8  (cytosol)

19. fumarate reductase, EC 1.3.5.1
   Fumarate + 2-Demethylmenaquinol 8 => Succinate + 2-Demethylmenaquinone 8  (cytosol)
   Genes: KDHFCO_02040

20. Succinic dehydrogenase, EC 1.3.5.1
   Succinate + Ubiquinone-6 => Fumarate + Ubiquinol-6  (cytosol)

21. succinate dehydrogenase (menaquinol 7:0 proton), EC 1.3.5.1
   Fumarate [cytosol] + mql7 [extracellular space] <=> Succinate [cytosol] + Menaquinone 7 [extracellular space]
   Genes: KDHFCO_02040

22. succinate dehydrogenase (methylmenaquinol 7: 0proton), EC 1.3.5.1
   Fumarate [cytosol] + methymenaquinol 7 [extracellular space] => Succinate [cytosol] + methylmenaquinone 7 [extracellular space]
   Genes: KDHFCO_02040

Genes: KDHFCO_03385, KDHFCO_03375, KDHFCO_03380, KDHFCO_02040

Subsystem: partial TCA cycle (obligate autotrophs)